887325.3 (emmamglass/ProbioticsAndWomensHealth): genome-scale metabolic model of Lachnoanaerobaculum saburreum DSM 3986
File 887325.3.sbml in the GitHub repository emmamglass/ProbioticsAndWomensHealth.

The model has 1015 reactions, 1102 metabolites and 775 genes. Metabolites by compartment: cytosol 1054, extracellular 48.
The model file names no subsystems; reactions are grouped by the subsystem or pathway that their identifiers have in BiGG, VMH, KEGG or MetaCyc, so a group may be only a fragment of its pathway.

Subsystems (reactions, genes):
- Reactions with no subsystem: 83, 119
- Purine metabolism: 74, 82
- Pyrimidine metabolism: 56, 37
- Exchange and demand reactions: 49, 0
- Transport: 41, 0
- Porphyrin and chlorophyll metabolism: 40, 39
- Fatty acid biosynthesis: 36, 13
- Arginine and proline metabolism: 27, 34
- Cysteine and methionine metabolism: 27, 28
- Glycolysis / Gluconeogenesis: 24, 35
- Phenylalanine, tyrosine and tryptophan biosynthesis: 22, 28
- Galactose metabolism: 21, 26
- Amino sugar and nucleotide sugar metabolism: 20, 19
- Pentose and glucuronate interconversions: 20, 19
- Starch and sucrose metabolism: 19, 34
- Pentose phosphate pathway: 18, 28
- Nicotinate and nicotinamide metabolism: 16, 16
- Valine, leucine and isoleucine biosynthesis: 16, 10
- Ubiquinone and other terpenoid-quinone biosynthesis: 15, 10
- Glycerophospholipid metabolism: 15, 15
- Lysine biosynthesis: 14, 19
- Glycine, serine and threonine metabolism: 14, 18
- Fructose and mannose metabolism: 14, 20
- One carbon pool by folate: 14, 13
- Terpenoid backbone biosynthesis: 13, 13
- Alanine, aspartate and glutamate metabolism: 12, 17
- Valine, leucine and isoleucine degradation: 12, 8
- Pantothenate and CoA biosynthesis: 12, 11
- Phenylalanine metabolism: 10, 17
- Propanoate metabolism: 9, 12
- Pyruvate metabolism: 9, 17
- Fatty Acid Degradation: 9, 13
- Thiamine metabolism: 9, 9
- Drug metabolism - other enzymes: 9, 9
- Vitamin B6 metabolism: 9, 4
- Selenocompound metabolism: 8, 20
- Folate biosynthesis: 8, 9
- Glycerolipid metabolism: 8, 10
- Methane metabolism: 8, 13
- Fatty acid elongation: 8, 2
- Tryptophan metabolism: 7, 8
- Citrate cycle (TCA cycle): 7, 9
- Glyoxylate and dicarboxylate metabolism: 7, 11
- Butanoate metabolism: 6, 7
- Peptidoglycan biosynthesis: 6, 8
- Streptomycin biosynthesis: 6, 12
- Riboflavin metabolism: 6, 7
- Lipopolysaccharide biosynthesis: 6, 7
- Glucosinolate biosynthesis: 6, 1
- Chlorocyclohexane and chlorobenzene degradation: 6, 2
- Histidine metabolism: 5, 5
- Ascorbate and aldarate metabolism: 5, 5
- Nitrogen metabolism: 5, 10
- Chloroalkane and chloroalkene degradation: 4, 5
- Aminobenzoate degradation: 4, 9
- Inositol phosphate metabolism: 3, 4
- beta-Alanine metabolism: 3, 4
- Sulfur metabolism: 3, 4
- Biotin metabolism: 3, 3
- Sphingolipid metabolism: 3, 7
- fatty acid beta-oxidation II (peroxisome): 3, 4
- Glutathione metabolism: 3, 4
- D-Glutamine and D-glutamate metabolism: 3, 3
- Cyanoamino acid metabolism: 2, 6
- Phenylpropanoid biosynthesis: 2, 7
- Styrene degradation: 2, 5
- Limonene and pinene degradation: 2, 3
- Benzoate degradation: 2, 3
- D-Alanine metabolism: 2, 3
- Naphthalene degradation: 2, 2
- Taurine and hypotaurine metabolism: 2, 2
- Carbon fixation in photosynthetic organisms: 2, 4
- Ether lipid metabolism: 2, 1
- molybdenum cofactor biosynthesis: 2, 5
- Arachidonic acid metabolism: 2, 2
- Fluorobenzoate degradation: 2, 1
- Toluene degradation: 2, 1
- N-Glycan biosynthesis: 1, 3
- Phosphonate and phosphinate metabolism: 1, 1
- Lysine degradation: 1, 2
- acetyl-CoA fermentation to butanoate II: 1, 1
- superpathway of seleno-compound metabolism: 1, 1
- Biosynthesis of unsaturated fatty acids: 1, 3
- Biosynthesis of 12-, 14- and 16-membered macrolides: 1, 1
- glycerol degradation V: 1, 4
- Biosynthesis of vancomycin group antibiotics: 1, 1
- Steroid hormone biosynthesis: 1, 1
- Tyrosine metabolism: 1, 2
- lactose degradation II: 1, 4
- Geraniol degradation: 1, 1
- Biosynthesis of type II polyketide backbone: 1, 1
- Biosynthesis of type II polyketide products: 1, 1
- Biosynthesis of ansamycins: 1, 2
- Caprolactam degradation: 1, 2
- cyanate degradation: 1, 2
- Polyketide sugar unit biosynthesis: 1, 1
- trehalose degradation I (low osmolarity): 1, 2
- Glycosphingolipid biosynthesis - ganglio series: 1, 1
- Tropane, piperidine and pyridine alkaloid biosynthesis: 1, 1
- S-methyl-5'-thioadenosine degradation III: 1, 1
- citrate lyase activation: 1, 1
- C5-Branched dibasic acid metabolism: 1, 1
- Carbon fixation pathways in prokaryotes: 1, 1
- L-lysine biosynthesis I: 1, 0
- iron reduction and absorption: 1, 0
- 1,3-propanediol biosynthesis (engineered): 1, 0

Biomass reaction Biomass Reaction: 0.4 Protein biosynthesis + 0.15 RNA transcription + 0.05 DNA replication + 0.05 Lipid + 0.2 Cofactor Pool + 20 H2O + 20 ATP => Biomass + 20 ADP + 20 Phosphate